AGORA2 Bacteroides sp 2 2 4: Propanoate metabolism
Organism: Bacteroides sp 2 2 4
5 reactions and 6 genes.

- Succinyl-CoA <-> (R)-methylmalonyl-CoA(5-) in the cytosol. Methylmalonyl-CoA mutase (EC 5.4.99.2), encoded by 469590.5.peg.3165 and 469590.5.peg.3166.
- (R)-methylmalonyl-CoA(5-) <-> (S)-methylmalonyl-CoA(5-) in the cytosol. methylmalonyl-CoA epimerase (EC 5.1.99.1), encoded by 469590.5.peg.208.
- 2-Oxobutanoate + CoA -> Formate + Propanoyl-CoA in the cytosol. 2-Oxobutanoate formate lyase (EC 2.3.1.54), encoded by 469590.5.peg.1097.
- phosphate + Propanoyl-CoA -> CoA + Propanoyl phosphate in the cytosol. Phosphate acetyltransferase (EC 2.3.1.8), encoded by 469590.5.peg.3493.
- ADP + Propanoyl phosphate <-> ATP + Propionate in the cytosol. Propionate kinase (EC 2.7.2.1), encoded by 469590.5.peg.3492.

Genes: 469590.5.peg.208, 469590.5.peg.3165, 469590.5.peg.3166, 469590.5.peg.1097, 469590.5.peg.3492, 469590.5.peg.3493